# Biosynthesis of cofactors - Vanderwaltozyma polyspora
KEGG pathway vpo01240
Organism: Vanderwaltozyma polyspora (Eukaryotes > Fungi > Ascomycetes > Saccharomycetes)
Derived from the reference map by orthology, which does not show that the pathway is active here.
Class: Pathway map

Riboflavin biosynthesis, fungi, GTP => riboflavin/FMN/FAD (module M00911, complete in this genome):
1) GTP => 2,5-Diamino-6-(5-phospho-D-ribosylamino)pyrimidin-4(3H)-one. GTP + 4 H2O <=> Formate + 2,5-Diamino-6-(5-phospho-D-ribosylamino)pyrimidin-4(3H)-one + 2 Orthophosphate (R00425, EC 3.5.4.25). Catalysed by GTP cyclohydrolase II: Kpol_292p2.
2) 2,5-Diamino-6-(5-phospho-D-ribosylamino)pyrimidin-4(3H)-one => 2,5-Diamino-6-(5-phospho-D-ribitylamino)pyrimidin-4(3H)-one. 2,5-Diamino-6-(5-phospho-D-ribosylamino)pyrimidin-4(3H)-one + NADH + H+ <=> 2,5-Diamino-6-(5-phospho-D-ribitylamino)pyrimidin-4(3H)-one + NAD+ (R09375, EC 1.1.1.302). Catalysed by 2,5-diamino-6-(ribosylamino)-4(3H)-pyrimidinone 5'-phosphate reductase: Kpol_1053p40. Alternatively: 2,5-Diamino-6-(5-phospho-D-ribosylamino)pyrimidin-4(3H)-one + NADPH + H+ <=> 2,5-Diamino-6-(5-phospho-D-ribitylamino)pyrimidin-4(3H)-one + NADP+ (R09376, EC 1.1.1.302). Catalysed by 2,5-diamino-6-(ribosylamino)-4(3H)-pyrimidinone 5'-phosphate reductase: Kpol_1053p40.
3) 2,5-Diamino-6-(5-phospho-D-ribitylamino)pyrimidin-4(3H)-one => 5-Amino-6-(5'-phospho-D-ribitylamino)uracil. 2,5-Diamino-6-(5-phospho-D-ribitylamino)pyrimidin-4(3H)-one + H2O <=> 5-Amino-6-(5'-phospho-D-ribitylamino)uracil + Ammonia (R09377). Catalysed by tRNA pseudouridine32 synthase / 2,5-diamino-6-(5-phospho-D-ribitylamino)-pyrimidin-4(3H)-one deaminase: Kpol_1032p14.
4) 5-Amino-6-(5'-phospho-D-ribitylamino)uracil => 5-Amino-6-(1-D-ribitylamino)uracil. Reaction R07280. No gene is listed for this step.
5) New starting compound: D-Ribulose 5-phosphate => L-3,4-Dihydroxybutan-2-one 4-phosphate. D-Ribulose 5-phosphate <=> L-3,4-Dihydroxybutan-2-one 4-phosphate + Formate (R07281, EC 4.1.99.12). Catalysed by 3,4-dihydroxy 2-butanone 4-phosphate synthase: Kpol_495p26.
6) 5-Amino-6-(1-D-ribitylamino)uracil + L-3,4-Dihydroxybutan-2-one 4-phosphate => 6,7-Dimethyl-8-(D-ribityl)lumazine. 5-Amino-6-(1-D-ribitylamino)uracil + L-3,4-Dihydroxybutan-2-one 4-phosphate <=> 6,7-Dimethyl-8-(D-ribityl)lumazine + 2 H2O + Orthophosphate (R04457, EC 2.5.1.78). Catalysed by 6,7-dimethyl-8-ribityllumazine synthase: Kpol_1038p10.
7) 6,7-Dimethyl-8-(D-ribityl)lumazine => Riboflavin. 2 6,7-Dimethyl-8-(D-ribityl)lumazine <=> Riboflavin + 5-Amino-6-(1-D-ribitylamino)uracil (R00066, EC 2.5.1.9). Catalysed by riboflavin synthase: Kpol_401p9.
8) Riboflavin => FMN. ATP + Riboflavin <=> ADP + FMN (R00549, EC 2.7.1.26). Catalysed by riboflavin kinase: Kpol_1066p1.
9) FMN => FAD. ATP + FMN <=> Diphosphate + FAD (R00161, EC 2.7.7.2). Catalysed by FAD synthetase: Kpol_1032p23, Kpol_479p31.

Heme biosynthesis, animals and fungi, glycine => heme (module M00868, complete in this genome):
1) Glycine => 5-Aminolevulinate. Succinyl-CoA + Glycine <=> 5-Aminolevulinate + CoA + CO2 (R00830, EC 2.3.1.37). Catalysed by 5-aminolevulinate synthase: Kpol_1031p56.
2) 5-Aminolevulinate => Porphobilinogen. 2 5-Aminolevulinate <=> Porphobilinogen + 2 H2O (R00036, EC 4.2.1.24). Catalysed by porphobilinogen synthase: Kpol_257p3.
3) Porphobilinogen => Hydroxymethylbilane. 4 Porphobilinogen + H2O <=> Hydroxymethylbilane + 4 Ammonia (R00084, EC 2.5.1.61). Catalysed by hydroxymethylbilane synthase: Kpol_1031p58.
4) Hydroxymethylbilane => Uroporphyrinogen III. Hydroxymethylbilane <=> Uroporphyrinogen III + H2O (R03165, EC 4.2.1.75). Catalysed by uroporphyrinogen-III synthase: Kpol_1064p43.
5) Uroporphyrinogen III => Coproporphyrinogen III. Uroporphyrinogen III <=> Coproporphyrinogen III + 4 CO2 (R03197, EC 4.1.1.37). Catalysed by uroporphyrinogen decarboxylase: Kpol_1071p16.
6) Coproporphyrinogen III => Protoporphyrinogen IX. Coproporphyrinogen III + Oxygen <=> Protoporphyrinogen IX + 2 CO2 + 2 H2O (R03220, EC 1.3.3.3). Catalysed by coproporphyrinogen III oxidase: Kpol_1052p17.
7) Protoporphyrinogen IX => Protoporphyrin. Protoporphyrinogen IX + 3 Oxygen <=> Protoporphyrin + 3 Hydrogen peroxide (R03222, EC 1.3.3.4). Catalysed by protoporphyrinogen/coproporphyrinogen III oxidase: Kpol_1062p59.
8) Protoporphyrin => Heme. Protoporphyrin + Fe2+ <=> Heme + 2 H+ (R00310, EC 4.98.1.1). Catalysed by protoporphyrin/coproporphyrin ferrochelatase: Kpol_1035p8.

NAD biosynthesis, tryptophan => quinolinate => NAD (module M00912, complete in this genome):
1) L-Tryptophan => L-Formylkynurenine. L-Tryptophan + Oxygen <=> L-Formylkynurenine (R00678, EC 1.13.11.52). Catalysed by indoleamine 2,3-dioxygenase: Kpol_520p15.
2) L-Formylkynurenine => L-Kynurenine. L-Formylkynurenine + H2O <=> Formate + L-Kynurenine (R01959, EC 3.5.1.9). Catalysed by kynurenine formamidase: Kpol_1004p28.
3) L-Kynurenine => 3-Hydroxy-L-kynurenine. L-Kynurenine + Oxygen + NADPH + H+ <=> 3-Hydroxy-L-kynurenine + NADP+ + H2O (R01960, EC 1.14.13.9). Catalysed by kynurenine 3-monooxygenase: Kpol_1045p12.
4) 3-Hydroxy-L-kynurenine => 3-Hydroxyanthranilate. 3-Hydroxy-L-kynurenine + H2O <=> 3-Hydroxyanthranilate + L-Alanine (R02668, EC 3.7.1.3). Catalysed by kynureninase: Kpol_1029p21.
5) 3-Hydroxyanthranilate => 2-Amino-3-carboxymuconate semialdehyde. 3-Hydroxyanthranilate + Oxygen <=> 2-Amino-3-carboxymuconate semialdehyde (R02665, EC 1.13.11.6). Catalysed by 3-hydroxyanthranilate 3,4-dioxygenase: Kpol_1050p41.
6) 2-Amino-3-carboxymuconate semialdehyde => Quinolinate. Quinolinate + H2O <=> 2-Amino-3-carboxymuconate semialdehyde (R04293). Non-enzymatic.
7) Quinolinate => Nicotinate D-ribonucleotide. Nicotinate D-ribonucleotide + Diphosphate + CO2 <=> Quinolinate + 5-Phospho-alpha-D-ribose 1-diphosphate (R03348, EC 2.4.2.19). Catalysed by nicotinate-nucleotide pyrophosphorylase (carboxylating): Kpol_380p5.
8) Nicotinate D-ribonucleotide => Deamino-NAD+. ATP + Nicotinate D-ribonucleotide <=> Diphosphate + Deamino-NAD+ (R03005, EC 2.7.7.1, 2.7.7.18). Catalysed by nicotinamide mononucleotide adenylyltransferase: Kpol_1025p28.
9) Deamino-NAD+ => NAD+. ATP + Deamino-NAD+ + L-Glutamine + H2O <=> AMP + Diphosphate + NAD+ + L-Glutamate (R00257, EC 6.3.5.1). Catalysed by NAD+ synthase (glutamine-hydrolysing): Kpol_364p6.

Ubiquinone biosynthesis, eukaryotes, 4-hydroxybenzoate + polyprenyl-PP => ubiquinone (module M00128, complete in this genome):
1) 4-Hydroxybenzoate + all-trans-Polyprenyl diphosphate => 4-Hydroxy-3-polyprenylbenzoate. all-trans-Polyprenyl diphosphate + 4-Hydroxybenzoate <=> 4-Hydroxy-3-polyprenylbenzoate + Diphosphate (R05000, EC 2.5.1.39). Catalysed by 4-hydroxybenzoate polyprenyltransferase: Kpol_1028p25.
2) 4-Hydroxy-3-polyprenylbenzoate => 3,4-Dihydroxy-5-polyprenylbenzoate. 4-Hydroxy-3-polyprenylbenzoate + 2 Reduced [2Fe-2S] ferredoxin + Oxygen + 2 H+ <=> 3,4-Dihydroxy-5-polyprenylbenzoate + 2 Oxidized [2Fe-2S] ferredoxin + H2O (R08770, EC 1.14.15.45). Catalysed by 4-hydroxy-3-polyprenylbenzoate 5-hydroxylase / 2-methoxy-6-polyprenylphenol 4-hydroxylase: Kpol_2000p43.
3) 3,4-Dihydroxy-5-polyprenylbenzoate => 3-Methoxy-4-hydroxy-5-polyprenylbenzoate. 3,4-Dihydroxy-5-polyprenylbenzoate + S-Adenosyl-L-methionine <=> 3-Methoxy-4-hydroxy-5-polyprenylbenzoate + S-Adenosyl-L-homocysteine (R08771, EC 2.1.1.114). Catalysed by polyprenyldihydroxybenzoate methyltransferase / 3-demethylubiquinol 3-O-methyltransferase: Kpol_1053p29.
4) 3-Methoxy-4-hydroxy-5-polyprenylbenzoate => 2-Polyprenyl-6-methoxyphenol. 3-Methoxy-4-hydroxy-5-polyprenylbenzoate <=> 2-Polyprenyl-6-methoxyphenol + CO2 (R08772, EC 4.1.1.130). Catalysed by 4-hydroxy-3-methoxy-5-polyprenylbenzoate decarboxylase: Kpol_1064p59.
5) 2-Polyprenyl-6-methoxyphenol => 2-Methoxy-6-all-trans-polyprenyl-1,4-benzoquinol. 2-Polyprenyl-6-methoxyphenol + 2 Reduced [2Fe-2S] ferredoxin + Oxygen + 2 H+ <=> 2-Methoxy-6-all-trans-polyprenyl-1,4-benzoquinol + 2 Oxidized [2Fe-2S] ferredoxin + H2O (R13426, EC 1.14.15.46). Catalysed by 4-hydroxy-3-polyprenylbenzoate 5-hydroxylase / 2-methoxy-6-polyprenylphenol 4-hydroxylase: Kpol_2000p43.
6) 2-Methoxy-6-all-trans-polyprenyl-1,4-benzoquinol => 5-Methoxy-2-methyl-3-(all-trans-polyprenyl)benzene-1,4-diol. S-Adenosyl-L-methionine + 2-Methoxy-6-all-trans-polyprenyl-1,4-benzoquinol <=> S-Adenosyl-L-homocysteine + 5-Methoxy-2-methyl-3-(all-trans-polyprenyl)benzene-1,4-diol (R09737, EC 2.1.1.201). Catalysed by 2-methoxy-6-polyprenyl-1,4-benzoquinol methylase: Kpol_541p11.
7) 5-Methoxy-2-methyl-3-(all-trans-polyprenyl)benzene-1,4-diol => 2-Polyprenyl-3-methyl-6-methoxy-1,4-benzoquinone. Reaction R13456. No gene is listed for this step.
8) 2-Polyprenyl-3-methyl-6-methoxy-1,4-benzoquinone => 2-Polyprenyl-3-methyl-5-hydroxy-6-methoxy-1,4-benzoquinone. 2-Polyprenyl-3-methyl-6-methoxy-1,4-benzoquinone + NADH + Oxygen <=> 2-Polyprenyl-3-methyl-5-hydroxy-6-methoxy-1,4-benzoquinone + NAD+ + H2O (R13408, EC 1.14.13.253). Catalysed by 3-demethoxyubiquinone 3-hydroxylase (NADH): Kpol_1062p21.
9) 2-Polyprenyl-3-methyl-5-hydroxy-6-methoxy-1,4-benzoquinone => Ubiquinone. 2-Polyprenyl-3-methyl-5-hydroxy-6-methoxy-1,4-benzoquinone + S-Adenosyl-L-methionine <=> Ubiquinone + S-Adenosyl-L-homocysteine (R08781, EC 2.1.1.64). Catalysed by polyprenyldihydroxybenzoate methyltransferase / 3-demethylubiquinol 3-O-methyltransferase: Kpol_1053p29.

De novo pyrimidine biosynthesis, glutamine (+ PRPP) => UMP (module M00051, complete in this genome):
1) L-Glutamine => Carbamoyl phosphate. 2 ATP + L-Glutamine + HCO3- + H2O <=> 2 ADP + Orthophosphate + L-Glutamate + Carbamoyl phosphate (R00575, EC 6.3.5.5). Catalysed by carbamoyl-phosphate synthase small subunit: Kpol_1010p12; carbamoyl-phosphate synthase / aspartate carbamoyltransferase: Kpol_448p15.
2) Carbamoyl phosphate => N-Carbamoyl-L-aspartate. Carbamoyl phosphate + L-Aspartate <=> Orthophosphate + N-Carbamoyl-L-aspartate (R01397, EC 2.1.3.2). Catalysed by carbamoyl-phosphate synthase / aspartate carbamoyltransferase: Kpol_448p15.
3) N-Carbamoyl-L-aspartate => (S)-Dihydroorotate. (S)-Dihydroorotate + H2O <=> N-Carbamoyl-L-aspartate (R01993, EC 3.5.2.3). Catalysed by dihydroorotase: Kpol_1001p27.
4) (S)-Dihydroorotate => Orotate. (S)-Dihydroorotate + Quinone <=> Orotate + Hydroquinone (R01868, EC 1.3.5.2). Catalysed by dihydroorotate dehydrogenase: Kpol_387p5.
5) Orotate + 5-Phospho-alpha-D-ribose 1-diphosphate => Orotidine 5'-phosphate. Orotidine 5'-phosphate + Diphosphate <=> Orotate + 5-Phospho-alpha-D-ribose 1-diphosphate (R01870, EC 2.4.2.10). Catalysed by orotate phosphoribosyltransferase: Kpol_1069p5.
6) Orotidine 5'-phosphate => UMP. Orotidine 5'-phosphate <=> UMP + CO2 (R00965, EC 4.1.1.23). Catalysed by orotidine-5'-phosphate decarboxylase: Kpol_1056p24.

Adenine ribonucleotide biosynthesis, IMP => ADP,ATP (module M00049, complete in this genome):
1) IMP => N6-(1,2-Dicarboxyethyl)-AMP. GTP + IMP + L-Aspartate <=> GDP + Orthophosphate + N6-(1,2-Dicarboxyethyl)-AMP (R01135, EC 6.3.4.4). Catalysed by adenylosuccinate synthase: Kpol_1054p43.
2) N6-(1,2-Dicarboxyethyl)-AMP => AMP. N6-(1,2-Dicarboxyethyl)-AMP <=> Fumarate + AMP (R01083, EC 4.3.2.2). Catalysed by adenylosuccinate lyase: Kpol_1042p16.
3) AMP => ADP. ATP + AMP <=> 2 ADP (R00127, EC 2.7.4.3). Catalysed by adenylate kinase: Kpol_1031p54; adenylate kinase: Kpol_530p33. Alternatively: Nucleoside triphosphate + AMP <=> NDP + ADP (R00333, EC 2.7.4.10). Catalysed by nucleoside-triphosphate--adenylate kinase: Kpol_1032p53.
4) ADP => ATP. ATP + NDP <=> ADP + Nucleoside triphosphate (R00331, EC 2.7.4.6). Catalysed by nucleoside-diphosphate kinase: Kpol_1013p24.

Pyrimidine ribonucleotide biosynthesis, UMP => UDP/UTP,CDP/CTP (module M00052, complete in this genome):
1) UMP <=> UDP. ATP + UMP <=> ADP + UDP (R00158, EC 2.7.4.14). Catalysed by UMP-CMP kinase: Kpol_1057p16.
2) UDP <=> UTP. ATP + UDP <=> ADP + UTP (R00156, EC 2.7.4.6). Catalysed by nucleoside-diphosphate kinase: Kpol_1013p24.
3) UTP => CTP. ATP + UTP + Ammonia <=> ADP + Orthophosphate + CTP (R00571, EC 6.3.4.2). Catalysed by CTP synthase: Kpol_1013p78, Kpol_1028p96. Alternatively: ATP + UTP + L-Glutamine + H2O <=> ADP + Orthophosphate + CTP + L-Glutamate (R00573, EC 6.3.4.2). Catalysed by CTP synthase: Kpol_1013p78, Kpol_1028p96.
4) CTP <=> CDP. ATP + CDP <=> ADP + CTP (R00570, EC 2.7.4.6). Catalysed by nucleoside-diphosphate kinase: Kpol_1013p24.

Coenzyme A biosynthesis, pantothenate => CoA (module M00120, complete in this genome):
1) Pantothenate => D-4'-Phosphopantothenate. ATP + Pantothenate <=> ADP + D-4'-Phosphopantothenate (R03018, EC 2.7.1.33). Catalysed by type II pantothenate kinase: Kpol_2002p20.
2) D-4'-Phosphopantothenate => (R)-4'-Phosphopantothenoyl-L-cysteine. ATP + D-4'-Phosphopantothenate + L-Cysteine <=> AMP + Diphosphate + (R)-4'-Phosphopantothenoyl-L-cysteine (R04230, EC 6.3.2.51). Catalysed by phosphopantothenate---cysteine ligase (ATP): Kpol_1003p52.
3) (R)-4'-Phosphopantothenoyl-L-cysteine => Pantetheine 4'-phosphate. (R)-4'-Phosphopantothenoyl-L-cysteine <=> Pantetheine 4'-phosphate + CO2 (R03269, EC 4.1.1.36). Catalysed by phosphopantothenoylcysteine decarboxylase: Kpol_461p22.
4) Pantetheine 4'-phosphate => Dephospho-CoA. ATP + Pantetheine 4'-phosphate <=> Diphosphate + Dephospho-CoA (R03035, EC 2.7.7.3). Catalysed by pantetheine-phosphate adenylyltransferase: Kpol_1028p68.
5) Dephospho-CoA => CoA. ATP + Dephospho-CoA <=> ADP + CoA (R00130, EC 2.7.1.24). Catalysed by dephospho-CoA kinase: Kpol_340p3.

C1-unit interconversion, eukaryotes (module M00141, complete in this genome):
1) Tetrahydrofolate => 5,10-Methylenetetrahydrofolate. 5,10-Methylenetetrahydrofolate + Glycine + H2O <=> Tetrahydrofolate + L-Serine (R00945, EC 2.1.2.1). Catalysed by glycine hydroxymethyltransferase: Kpol_1035p36, Kpol_1058p20.
2) 5,10-Methylenetetrahydrofolate <=> 5,10-Methenyltetrahydrofolate. 5,10-Methylenetetrahydrofolate + NADP+ <=> 5,10-Methenyltetrahydrofolate + NADPH (R01220, EC 1.5.1.5). Catalysed by methylenetetrahydrofolate dehydrogenase (NADP+) / methenyltetrahydrofolate cyclohydrolase / formyltetrahydrofolate synthetase: Kpol_1050p36, Kpol_243p3.
3) 5,10-Methenyltetrahydrofolate <=> 10-Formyltetrahydrofolate. 5,10-Methenyltetrahydrofolate + H2O <=> 10-Formyltetrahydrofolate + H+ (R01655, EC 3.5.4.9). Catalysed by methylenetetrahydrofolate dehydrogenase (NADP+) / methenyltetrahydrofolate cyclohydrolase / formyltetrahydrofolate synthetase: Kpol_1050p36, Kpol_243p3.
4) 10-Formyltetrahydrofolate => Tetrahydrofolate. Tetrahydrofolate + Formate + ATP <=> ADP + Orthophosphate + 10-Formyltetrahydrofolate (R00943, EC 6.3.4.3). Catalysed by methylenetetrahydrofolate dehydrogenase (NADP+) / methenyltetrahydrofolate cyclohydrolase / formyltetrahydrofolate synthetase: Kpol_1050p36, Kpol_243p3.

Lipoic acid biosynthesis, eukaryotes, octanoyl-ACP => dihydrolipoyl-H (module M00882, complete in this genome):
1) Octanoyl-[acp] => [Glycine cleavage system H]-N6-octanoyl-L-lysine. Octanoyl-[acp] + Glycine cleavage system H <=> [Glycine cleavage system H]-N6-octanoyl-L-lysine + Acyl-carrier protein (R12428, EC 2.3.1.181). Catalysed by lipoyl(octanoyl) transferase 2: Kpol_1064p55.
2) [Glycine cleavage system H]-N6-octanoyl-L-lysine => Dihydrolipoylprotein. [Glycine cleavage system H]-N6-octanoyl-L-lysine + [Fe-S] cluster scaffold protein carrying a [4Fe-4S]2+ cluster + 2 S-Adenosyl-L-methionine + 2 Reduced [2Fe-2S] ferredoxin + 8 H+ <=> Dihydrolipoylprotein + [Fe-S] cluster scaffold protein + 2 Hydrogen sulfide + 4 Fe2+ + 2 L-Methionine + 2 5'-Deoxyadenosine + 2 Oxidized [2Fe-2S] ferredoxin (R12424, EC 2.8.1.8). Catalysed by lipoyl synthase: Kpol_479p5.

Lipoic acid biosynthesis, octanoyl-CoA => dihydrolipoyl-E2 (module M00884, complete in this genome):
1) Octanoyl-CoA => [Lipoyl-carrier protein E2]-N6-octanoyl-L-lysine. Octanoyl-CoA + Lipoyl-carrier protein E2 <=> [Lipoyl-carrier protein E2]-N6-octanoyl-L-lysine + CoA (R12431, EC 2.3.1.-). Catalysed by octanoyl-CoA:protein transferase: Kpol_1035p10.
2) [Lipoyl-carrier protein E2]-N6-octanoyl-L-lysine => Enzyme N6-(dihydrolipoyl)lysine. [Lipoyl-carrier protein E2]-N6-octanoyl-L-lysine + [Fe-S] cluster scaffold protein carrying a [4Fe-4S]2+ cluster + 2 S-Adenosyl-L-methionine + 2 Reduced [2Fe-2S] ferredoxin + 8 H+ <=> Enzyme N6-(dihydrolipoyl)lysine + [Fe-S] cluster scaffold protein + 2 Hydrogen sulfide + 4 Fe2+ + 2 L-Methionine + 2 5'-Deoxyadenosine + 2 Oxidized [2Fe-2S] ferredoxin (R12423, EC 2.8.1.8). Catalysed by lipoyl synthase: Kpol_479p5.

Tetrahydrofolate biosynthesis, GTP => THF (module M00126, partly present):
1) GTP => Formamidopyrimidine nucleoside triphosphate. GTP + H2O <=> Formamidopyrimidine nucleoside triphosphate (R00428, EC 3.5.4.16). Catalysed by GTP cyclohydrolase IA: Kpol_1067p15.
2) Formamidopyrimidine nucleoside triphosphate => 2,5-Diaminopyrimidine nucleoside triphosphate. Formamidopyrimidine nucleoside triphosphate + H2O <=> 2,5-Diaminopyrimidine nucleoside triphosphate + Formate (R05046, EC 3.5.4.16). Catalysed by GTP cyclohydrolase IA: Kpol_1067p15.
3) 2,5-Diaminopyrimidine nucleoside triphosphate <=> 2,5-Diamino-6-(5'-triphosphoryl-3',4'-trihydroxy-2'-oxopentyl)-amino-4-oxopyrimidine (R05048, EC 3.5.4.16). Catalysed by GTP cyclohydrolase IA: Kpol_1067p15.
4) 2,5-Diamino-6-(5'-triphosphoryl-3',4'-trihydroxy-2'-oxopentyl)-amino-4-oxopyrimidine => 7,8-Dihydroneopterin 3'-triphosphate. 7,8-Dihydroneopterin 3'-triphosphate + H2O <=> 2,5-Diamino-6-(5'-triphosphoryl-3',4'-trihydroxy-2'-oxopentyl)-amino-4-oxopyrimidine (R04639, EC 3.5.4.16). Catalysed by GTP cyclohydrolase IA: Kpol_1067p15.
5) 7,8-Dihydroneopterin 3'-triphosphate => Dihydroneopterin phosphate. Reaction R04638. No gene is listed for this step.
6) Dihydroneopterin phosphate => 7,8-Dihydroneopterin. Reaction R04621. No gene is listed for this step.
Alternative to steps 5-6: 7,8-Dihydroneopterin 3'-triphosphate => 7,8-Dihydroneopterin. 7,8-Dihydroneopterin 3'-triphosphate + 3 H2O <=> 7,8-Dihydroneopterin + 3 Orthophosphate (R04620, EC 3.1.3.1). Catalysed by alkaline phosphatase: Kpol_1031p79.
7) 7,8-Dihydroneopterin => 6-(Hydroxymethyl)-7,8-dihydropterin. 7,8-Dihydroneopterin <=> Glycolaldehyde + 6-(Hydroxymethyl)-7,8-dihydropterin (R03504, EC 4.1.2.25). Catalysed by dihydroneopterin aldolase / 2-amino-4-hydroxy-6-hydroxymethyldihydropteridine diphosphokinase / dihydropteroate synthase: Kpol_2000p42.
8) 6-(Hydroxymethyl)-7,8-dihydropterin => 6-Hydroxymethyl-7,8-dihydropterin diphosphate. ATP + 6-(Hydroxymethyl)-7,8-dihydropterin <=> AMP + 6-Hydroxymethyl-7,8-dihydropterin diphosphate (R03503, EC 2.7.6.3). Catalysed by dihydroneopterin aldolase / 2-amino-4-hydroxy-6-hydroxymethyldihydropteridine diphosphokinase / dihydropteroate synthase: Kpol_2000p42.
9) From the product of step 7: 6-(Hydroxymethyl)-7,8-dihydropterin => Dihydropteroate. 6-(Hydroxymethyl)-7,8-dihydropterin + 4-Aminobenzoate <=> Dihydropteroate + H2O (R03066, EC 2.5.1.15). Catalysed by dihydroneopterin aldolase / 2-amino-4-hydroxy-6-hydroxymethyldihydropteridine diphosphokinase / dihydropteroate synthase: Kpol_2000p42.
10) From the product of step 8: 6-Hydroxymethyl-7,8-dihydropterin diphosphate => Dihydropteroate. 6-Hydroxymethyl-7,8-dihydropterin diphosphate + 4-Aminobenzoate <=> Diphosphate + Dihydropteroate (R03067, EC 2.5.1.15). Catalysed by dihydroneopterin aldolase / 2-amino-4-hydroxy-6-hydroxymethyldihydropteridine diphosphokinase / dihydropteroate synthase: Kpol_2000p42.
11) Dihydropteroate => Dihydrofolate. ATP + Dihydropteroate + L-Glutamate <=> ADP + Orthophosphate + Dihydrofolate (R02237, EC 6.3.2.12, 6.3.2.17). Catalysed by folylpolyglutamate synthase: Kpol_1072p18; dihydrofolate synthase: Kpol_297p9.
12) Dihydrofolate <=> Tetrahydrofolate. Tetrahydrofolate + NAD+ <=> Dihydrofolate + NADH + H+ (R00936, EC 1.5.1.3). Catalysed by dihydrofolate reductase: Kpol_1072p26. Alternatively: Tetrahydrofolate + NADP+ <=> Dihydrofolate + NADPH + H+ (R00939, EC 1.5.1.3). Catalysed by dihydrofolate reductase: Kpol_1072p26.

Siroheme biosynthesis, glutamyl-tRNA => siroheme (module M00846, partly present):
1) L-Glutamyl-tRNA(Glu) => (S)-4-Amino-5-oxopentanoate. Reaction R04109. No gene is listed for this step.
2) (S)-4-Amino-5-oxopentanoate => 5-Aminolevulinate. Reaction R02272. No gene is listed for this step.
3) 5-Aminolevulinate => Porphobilinogen. Reaction R00036 (Kpol_257p3), as in step 2 of module M00868.
4) Porphobilinogen => Hydroxymethylbilane. Reaction R00084 (Kpol_1031p58), as in step 3 of module M00868.
5) Hydroxymethylbilane => Uroporphyrinogen III. Reaction R03165 (Kpol_1064p43), as in step 4 of module M00868.
6) Uroporphyrinogen III => Precorrin 2. 2 S-Adenosyl-L-methionine + Uroporphyrinogen III <=> 2 S-Adenosyl-L-homocysteine + Precorrin 2 (R03194, EC 2.1.1.107). Catalysed by uroporphyrin-III C-methyltransferase: Kpol_526p52.
7) Precorrin 2 => Sirohydrochlorin. Precorrin 2 + NAD+ <=> Sirohydrochlorin + NADH + H+ (R03947, EC 1.3.1.76). Catalysed by precorrin-2 dehydrogenase / sirohydrochlorin ferrochelatase: Kpol_530p45.
8) Sirohydrochlorin => Siroheme. Siroheme + 2 H+ <=> Fe2+ + Sirohydrochlorin (R02864, EC 4.99.1.4). Catalysed by precorrin-2 dehydrogenase / sirohydrochlorin ferrochelatase: Kpol_530p45.

Heme biosynthesis, bacteria, glutamyl-tRNA => coproporphyrin III => heme (module M00926, partly present):
1) L-Glutamyl-tRNA(Glu) => (S)-4-Amino-5-oxopentanoate. Reaction R04109. No gene is listed for this step.
2) (S)-4-Amino-5-oxopentanoate => 5-Aminolevulinate. Reaction R02272. No gene is listed for this step.
3) 5-Aminolevulinate => Porphobilinogen. Reaction R00036 (Kpol_257p3), as in step 2 of module M00868.
4) Porphobilinogen => Hydroxymethylbilane. Reaction R00084 (Kpol_1031p58), as in step 3 of module M00868.
5) Hydroxymethylbilane => Uroporphyrinogen III. Reaction R03165 (Kpol_1064p43), as in step 4 of module M00868.
6) Uroporphyrinogen III => Coproporphyrinogen III. Reaction R03197 (Kpol_1071p16), as in step 5 of module M00868.
7) Coproporphyrinogen III => Coproporphyrin III. Coproporphyrinogen III + 3 Oxygen <=> Coproporphyrin III + 3 Hydrogen peroxide (R04178, EC 1.3.3.15). Catalysed by protoporphyrinogen/coproporphyrinogen III oxidase: Kpol_1062p59.
8) Coproporphyrin III => Fe-coproporphyrin III. Fe-coproporphyrin III + 2 H+ <=> Coproporphyrin III + Fe2+ (R11329, EC 4.99.1.9). Catalysed by protoporphyrin/coproporphyrin ferrochelatase: Kpol_1035p8.
9) Fe-coproporphyrin III => Heme. Reaction R11522. No gene is listed for this step.

Thiamine biosynthesis, plants, AIR (+ NAD+) => TMP/thiamine/TPP (module M00897, partly present):
1) Glycine + NAD+ => ADP-5-ethyl-4-methylthiazole-2-carboxylate. NAD+ + Glycine + [Protein]-L-cysteine <=> ADP-5-ethyl-4-methylthiazole-2-carboxylate + Nicotinamide + [Protein]-dehydroalanine + 3 H2O (R10685, EC 2.4.2.60). Catalysed by cysteine-dependent adenosine diphosphate thiazole synthase: Kpol_1050p31.
2) ADP-5-ethyl-4-methylthiazole-2-carboxylate => 2-(2-Carboxy-4-methylthiazol-5-yl)ethyl phosphate. Reaction R10711. No gene is listed for this step.
3) New starting compound: Aminoimidazole ribotide => 4-Amino-2-methyl-5-(phosphooxymethyl)pyrimidine. Reaction R03472. No gene is listed for this step.
4) 4-Amino-2-methyl-5-(phosphooxymethyl)pyrimidine => 4-Amino-5-hydroxymethyl-2-methylpyrimidine diphosphate. ATP + 4-Amino-2-methyl-5-(phosphooxymethyl)pyrimidine <=> ADP + 4-Amino-5-hydroxymethyl-2-methylpyrimidine diphosphate (R04509, EC 2.7.4.7). Catalysed by hydroxymethylpyrimidine/phosphomethylpyrimidine kinase / thiaminase: Kpol_1045p51.
5) 4-Amino-5-hydroxymethyl-2-methylpyrimidine diphosphate + 2-(2-Carboxy-4-methylthiazol-5-yl)ethyl phosphate => Thiamin monophosphate. 4-Amino-5-hydroxymethyl-2-methylpyrimidine diphosphate + 2-(2-Carboxy-4-methylthiazol-5-yl)ethyl phosphate <=> Thiamin monophosphate + Diphosphate + CO2 (R10712, EC 2.5.1.3). Catalysed by thiamine-phosphate diphosphorylase / hydroxyethylthiazole kinase: Kpol_1002p43.
6) Thiamin monophosphate => Thiamine. Thiamin monophosphate + H2O <=> Thiamine + Orthophosphate (R02135, EC 3.1.3.1, 3.1.3.100). Catalysed by alkaline phosphatase: Kpol_1031p79; thiamine phosphate phosphatase / amino-HMP aminohydrolase: Kpol_1014p12.
7) Thiamine => Thiamin diphosphate. ATP + Thiamine <=> AMP + Thiamin diphosphate (R00619, EC 2.7.6.2). Catalysed by thiamine pyrophosphokinase: Kpol_543p11.

Pantothenate biosynthesis, valine/L-aspartate => pantothenate (module M00119, partly present):
1) L-Valine <=> 3-Methyl-2-oxobutanoic acid. L-Valine + 2-Oxoglutarate <=> 3-Methyl-2-oxobutanoic acid + L-Glutamate (R01214, EC 2.6.1.42). Catalysed by branched-chain amino acid aminotransferase: Kpol_1000p11, Kpol_265p4.
2) 3-Methyl-2-oxobutanoic acid => 2-Dehydropantoate. 5,10-Methylenetetrahydrofolate + 3-Methyl-2-oxobutanoic acid + H2O <=> Tetrahydrofolate + 2-Dehydropantoate (R01226, EC 2.1.2.11). Catalysed by 3-methyl-2-oxobutanoate hydroxymethyltransferase: Kpol_242p6.
3) 2-Dehydropantoate => (R)-Pantoate. (R)-Pantoate + NADP+ <=> 2-Dehydropantoate + NADPH + H+ (R02472, EC 1.1.1.169). Catalysed by 2-dehydropantoate 2-reductase: Kpol_1005p8, Kpol_543p77.
4) New starting compound: L-Aspartate => beta-Alanine. Reaction R00489. No gene is listed for this step.
5) (R)-Pantoate + beta-Alanine => Pantothenate. ATP + (R)-Pantoate + beta-Alanine <=> AMP + Diphosphate + Pantothenate (R02473, EC 6.3.2.1). Catalysed by pantoate--beta-alanine ligase: Kpol_1043p67.

Glutathione biosynthesis, glutamate => glutathione (module M00118, partly present):
1) L-Glutamate => gamma-L-Glutamyl-L-cysteine. ATP + L-Glutamate + L-Cysteine <=> ADP + Orthophosphate + gamma-L-Glutamyl-L-cysteine (R00894, EC 6.3.2.2). Catalysed by glutamate---cysteine ligase catalytic subunit: Kpol_463p12.
2) gamma-L-Glutamyl-L-cysteine => Glutathione. ATP + gamma-L-Glutamyl-L-cysteine + Glycine <=> ADP + Orthophosphate + Glutathione (R00497, EC 6.3.2.3). Catalysed by glutathione synthase: Kpol_1040p18.

Further reactions:
L-Glutamate => L-Glutamyl-tRNA(Glu). tRNA(Glu) + L-Glutamate + ATP <=> L-Glutamyl-tRNA(Glu) + Diphosphate + AMP (R05578, EC 6.1.1.17). Catalysed by glutamyl-tRNA synthetase: Kpol_1044p12, Kpol_507p8.
Malonyl-[acp] methyl ester => 3-Ketoglutaryl-[acp] methyl ester. Malonyl-[acp] methyl ester + Malonyl-[acyl-carrier protein] <=> 3-Ketoglutaryl-[acp] methyl ester + CO2 + Acyl-carrier protein (R10115, EC 2.3.1.179). Catalysed by 3-oxoacyl-[acyl-carrier-protein] synthase II: Kpol_1066p49.
3-Ketoglutaryl-[acp] methyl ester => 3-Hydroxyglutaryl-[acp] methyl ester. 3-Ketoglutaryl-[acp] methyl ester + NADPH + H+ <=> 3-Hydroxyglutaryl-[acp] methyl ester + NADP+ (R10116, EC 1.1.1.100). Catalysed by 3-oxoacyl-[acyl-carrier protein] reductase: Kpol_1064p10.
Glutaryl-[acp] methyl ester => 3-Ketopimeloyl-[acp] methyl ester. Glutaryl-[acp] methyl ester + Malonyl-[acyl-carrier protein] <=> 3-Ketopimeloyl-[acp] methyl ester + CO2 + Acyl-carrier protein (R10119, EC 2.3.1.179). Catalysed by 3-oxoacyl-[acyl-carrier-protein] synthase II: Kpol_1066p49.
3-Ketopimeloyl-[acp] methyl ester => 3-Hydroxypimeloyl-[acp] methyl ester. 3-Ketopimeloyl-[acp] methyl ester + NADPH + H+ <=> 3-Hydroxypimeloyl-[acp] methyl ester + NADP+ (R10120, EC 1.1.1.100). Catalysed by 3-oxoacyl-[acyl-carrier protein] reductase: Kpol_1064p10.
D-Fructose 6-phosphate => D-Mannose 6-phosphate. D-Mannose 6-phosphate <=> D-Fructose 6-phosphate (R00772, EC 5.3.1.8). Catalysed by mannose-6-phosphate isomerase: Kpol_312p8.
D-Mannose 6-phosphate <=> D-Mannose 1-phosphate (R01818, EC 5.4.2.8). Catalysed by phosphomannomutase: Kpol_1023p10.
D-Mannose 1-phosphate => GDP-mannose. GTP + D-Mannose 1-phosphate <=> Diphosphate + GDP-mannose (R00885, EC 2.7.7.13). Catalysed by mannose-1-phosphate guanylyltransferase: Kpol_414p7.
D-Glucose 1-phosphate => UDP-glucose. UTP + D-Glucose 1-phosphate <=> Diphosphate + UDP-glucose (R00289, EC 2.7.7.9). Catalysed by UTP--glucose-1-phosphate uridylyltransferase: Kpol_1002p6.
D-Glucuronate => L-Gulonate. L-Gulonate + NADP+ <=> D-Glucuronate + NADPH + H+ (R01481, EC 1.1.1.2). Catalysed by alcohol dehydrogenase (NADP+): Kpol_1057p24, Kpol_257p4, Kpol_526p18, Kpol_529p30.
2-Oxo-3-hydroxy-4-phosphobutanoate <=> O-Phospho-4-hydroxy-L-threonine. O-Phospho-4-hydroxy-L-threonine + 2-Oxoglutarate <=> 2-Oxo-3-hydroxy-4-phosphobutanoate + L-Glutamate (R05085, EC 2.6.1.52). Catalysed by phosphoserine aminotransferase: Kpol_543p23.
Pyridoxine phosphate => Pyridoxal phosphate. Pyridoxine phosphate + Oxygen <=> Hydrogen peroxide + Pyridoxal phosphate (R00278, EC 1.4.3.5). Catalysed by pyridoxamine 5'-phosphate oxidase: Kpol_1053p6, Kpol_526p14.
3-Aminopropanal => beta-Alanine. 3-Aminopropanal + NAD+ + H2O <=> beta-Alanine + NADH + H+ (R00904, EC 1.2.1.3). Catalysed by aldehyde dehydrogenase (NAD+): Kpol_297p11, Kpol_534p18, Kpol_538p48.
D-Ribose 5-phosphate + D-Glyceraldehyde 3-phosphate + L-Glutamine => Pyridoxal phosphate. D-Ribose 5-phosphate + D-Glyceraldehyde 3-phosphate + L-Glutamine <=> Pyridoxal phosphate + L-Glutamate + 3 H2O + Orthophosphate (R10089, EC 4.3.3.6). Catalysed by pyridoxal 5'-phosphate synthase pdxS subunit: Kpol_467p16; pyridoxal 5'-phosphate synthase pdxT subunit: Kpol_467p17.
Chorismate => 4-Amino-4-deoxychorismate. Chorismate + L-Glutamine <=> 4-Amino-4-deoxychorismate + L-Glutamate (R01716, EC 2.6.1.85). Catalysed by para-aminobenzoate synthetase: Kpol_1028p38.
4-Amino-4-deoxychorismate => 4-Aminobenzoate. 4-Amino-4-deoxychorismate <=> 4-Aminobenzoate + Pyruvate (R05553, EC 4.1.3.38). Catalysed by 4-amino-4-deoxychorismate lyase: Kpol_1067p10.
Phylloquinone => Phylloquinol. Phylloquinone + NADH + H+ <=> Phylloquinol + NAD+ (R03816, EC 1.6.5.2). Catalysed by NAD(P)H dehydrogenase (quinone): Kpol_1028p84, Kpol_1050p8, Kpol_1061p8.
Heme => Heme O. Heme + H2O + trans,trans-Farnesyl diphosphate <=> Heme O + Diphosphate (R07411, EC 2.5.1.141). Catalysed by heme o synthase: Kpol_1064p24.
Heme O => Heme A. Heme O + H2O + 2 Acceptor <=> Heme A + 2 Reduced acceptor (R07412, EC 1.17.99.9). Catalysed by heme a synthase: Kpol_526p22.
GTP => 7,8-Dihydroneopterin 3'-triphosphate. GTP + H2O <=> 7,8-Dihydroneopterin 3'-triphosphate + Formate (R00424, EC 3.5.4.16). Catalysed by GTP cyclohydrolase IA: Kpol_1067p15.
4-Methyl-5-(2-phosphooxyethyl)thiazole + 4-Amino-5-hydroxymethyl-2-methylpyrimidine diphosphate => Thiamin monophosphate. 4-Amino-5-hydroxymethyl-2-methylpyrimidine diphosphate + 4-Methyl-5-(2-phosphooxyethyl)thiazole <=> Diphosphate + Thiamin monophosphate (R03223, EC 2.5.1.3). Catalysed by thiamine-phosphate diphosphorylase / hydroxyethylthiazole kinase: Kpol_1002p43.
Menaquinone => Menaquinol. Menaquinone + H+ + NADH <=> Menaquinol + NAD+ (R02964, EC 1.6.5.2). Catalysed by NAD(P)H dehydrogenase (quinone): Kpol_1028p84, Kpol_1050p8, Kpol_1061p8.
NAD+ => NADP+. ATP + NAD+ <=> ADP + NADP+ (R00104, EC 2.7.1.23). Catalysed by NAD+ kinase: Kpol_1059p17, Kpol_370p7.
Dihydrofolate <=> Folate. Dihydrofolate + NAD+ <=> Folate + NADH + H+ (R02235, EC 1.5.1.3). Catalysed by dihydrofolate reductase: Kpol_1072p26.
Folate => Tetrahydrofolate. Tetrahydrofolate + 2 NAD+ <=> Folate + 2 NADH + 2 H+ (R00937, EC 1.5.1.3). Catalysed by dihydrofolate reductase: Kpol_1072p26.
Tetrahydrofolate <=> THF-L-glutamate. ATP + Tetrahydrofolate + L-Glutamate <=> ADP + Orthophosphate + THF-L-glutamate (R00942, EC 6.3.2.17). Catalysed by folylpolyglutamate synthase: Kpol_1072p18.
Folate => Tetrahydrofolate. Tetrahydrofolate + 2 NADP+ <=> Folate + 2 NADPH + 2 H+ (R00940, EC 1.5.1.3). Catalysed by dihydrofolate reductase: Kpol_1072p26.
Dihydrofolate <=> Folate. Dihydrofolate + NADP+ <=> Folate + NADPH + H+ (R02236, EC 1.5.1.3). Catalysed by dihydrofolate reductase: Kpol_1072p26.
Thiamine => 5-(2-Hydroxyethyl)-4-methylthiazole + 4-Amino-5-hydroxymethyl-2-methylpyrimidine. Thiamine + H2O <=> 4-Amino-5-hydroxymethyl-2-methylpyrimidine + 5-(2-Hydroxyethyl)-4-methylthiazole + H+ (R02133, EC 3.5.99.2). Catalysed by hydroxymethylpyrimidine/phosphomethylpyrimidine kinase / thiaminase: Kpol_1045p51.
4-Amino-5-hydroxymethyl-2-methylpyrimidine => 4-Amino-2-methyl-5-(phosphooxymethyl)pyrimidine. ATP + 4-Amino-5-hydroxymethyl-2-methylpyrimidine <=> ADP + 4-Amino-2-methyl-5-(phosphooxymethyl)pyrimidine (R03471, EC 2.7.1.49). Catalysed by hydroxymethylpyrimidine/phosphomethylpyrimidine kinase / thiaminase: Kpol_1045p51.
5-(2-Hydroxyethyl)-4-methylthiazole => 4-Methyl-5-(2-phosphooxyethyl)thiazole. ATP + 5-(2-Hydroxyethyl)-4-methylthiazole <=> ADP + 4-Methyl-5-(2-phosphooxyethyl)thiazole (R04448, EC 2.7.1.50). Catalysed by thiamine-phosphate diphosphorylase / hydroxyethylthiazole kinase: Kpol_1002p43.
Enzyme N6-(dihydrolipoyl)lysine <=> Enzyme N6-(lipoyl)lysine. Enzyme N6-(dihydrolipoyl)lysine + NAD+ <=> Enzyme N6-(lipoyl)lysine + NADH + H+ (R07618, EC 1.8.1.4). Catalysed by dihydrolipoyl dehydrogenase: Kpol_1011p13.
Pyridoxal <=> Pyridoxal phosphate. ATP + Pyridoxal <=> ADP + Pyridoxal phosphate (R00174, EC 2.7.1.35). Catalysed by pyridoxine kinase: Kpol_1028p45, Kpol_480p2.
L-Methionine => S-Adenosyl-L-methionine. Orthophosphate + Diphosphate + S-Adenosyl-L-methionine <=> ATP + L-Methionine + H2O (R00177, EC 2.5.1.6). Catalysed by S-adenosylmethionine synthetase: Kpol_2000p86.
Nicotinamide => Nicotinate. Nicotinamide + H2O <=> Nicotinate + Ammonia (R01268, EC 3.5.1.19). Catalysed by nicotinamidase: Kpol_1041p36.
Nicotinate => Nicotinate D-ribonucleotide. Nicotinate D-ribonucleotide + Diphosphate + ADP + Orthophosphate <=> Nicotinate + 5-Phospho-alpha-D-ribose 1-diphosphate + ATP + H2O + H+ (R01724, EC 6.3.4.21). Catalysed by nicotinate phosphoribosyltransferase: Kpol_1072p47.
Pyridoxine <=> Pyridoxine phosphate. ATP + Pyridoxine <=> ADP + Pyridoxine phosphate (R01909, EC 2.7.1.35). Catalysed by pyridoxine kinase: Kpol_1028p45, Kpol_480p2.
L-Cysteine => [Enzyme]-S-sulfanylcysteine. [Enzyme]-cysteine + L-Cysteine <=> [Enzyme]-S-sulfanylcysteine + L-Alanine (R07460, EC 2.8.1.7). Catalysed by cysteine desulfurase: Kpol_1048p64.
7,8-Dihydrobiopterin => Tetrahydrobiopterin. Tetrahydrobiopterin + NADP+ <=> 7,8-Dihydrobiopterin + NADPH + H+ (R11765, EC 1.5.1.3). Catalysed by dihydrofolate reductase: Kpol_1072p26.
THF-polyglutamate <=> THF-polyglutamate. ATP + THF-polyglutamate(n) + L-Glutamate <=> ADP + Orthophosphate + THF-polyglutamate(n+1) (R04241, EC 6.3.2.17). Catalysed by folylpolyglutamate synthase: Kpol_1072p18.

Modules complete in this genome:
Ubiquinone biosynthesis, eukaryotes, 4-hydroxybenzoate + polyprenyl-PP => ubiquinone (M00128)
Adenine ribonucleotide biosynthesis, IMP => ADP,ATP (M00049)
De novo pyrimidine biosynthesis, glutamine (+ PRPP) => UMP (M00051)
Pyrimidine ribonucleotide biosynthesis, UMP => UDP/UTP,CDP/CTP (M00052)
C1-unit interconversion, eukaryotes (M00141)
Coenzyme A biosynthesis, pantothenate => CoA (M00120)
Heme biosynthesis, animals and fungi, glycine => heme (M00868)
Lipoic acid biosynthesis, eukaryotes, octanoyl-ACP => dihydrolipoyl-H (M00882)
Lipoic acid biosynthesis, octanoyl-CoA => dihydrolipoyl-E2 (M00884)
Riboflavin biosynthesis, fungi, GTP => riboflavin/FMN/FAD (M00911)
NAD biosynthesis, tryptophan => quinolinate => NAD (M00912)
Pyridoxal phosphate biosynthesis, R5P + glyceraldehyde-3P + glutamine => pyridoxal-P (M00916)
